AGORA2 Enterococcus faecium E4389, a genome-scale metabolic model of Enterococcus faecium E4389: subsystems with one or two reactions

Benzoate degradation
- 2-Hydroxymuconate <=> 4-Oxalocrotonate in the cytosol. 4-oxalocrotonate tautomerase (EC 5.3.2.6), encoded by OM9_RS10915.
- 2-Carboxy-2,5-dihydro-5-oxofuran-2-acetate + proton => 5-Oxo-4,5-dihydrofuran-2-acetate + Carbon dioxide in the cytosol. 4-carboxymuconolactone decarboxylase (EC 4.1.1.44), encoded by OM9_RS07110.

Methane metabolism
- D-arabino-6-Phospho-hex-3-ulose <=> D-Fructose 6-phosphate in the cytosol. 6-phospho-3-hexuloisomerase (EC 5.3.1.27), encoded by OM9_RS07875.

Butanoate metabolism
- (S)-2-Acetolactate + proton => (R)-Acetoin + Carbon dioxide in the cytosol. acetolactate decarboxylase (EC 4.1.1.5), encoded by OM9_RS07245.
- (R)-Acetoin + Coenzyme A + Nicotinamide adenine dinucleotide <=> Acetaldehyde + Acetyl-CoA + proton + Nicotinamide adenine dinucleotide - reduced in the cytosol. acetoin dehydrogenase complex (EC 2.3.1.190), no gene assigned.

Fatty acid oxidation
- acyl carrier protein + Acetyl-CoA <=> Acetyl-ACP + Coenzyme A in the cytosol. Acetyl Coenzyme A Acp Transacylase (EC 2.3.1.38), encoded by OM9_RS10805 and OM9_RS10825.
- acyl carrier protein + Malonyl-CoA <=> Coenzyme A + Malonyl-[acyl-carrier protein] in the cytosol. Malonyl Coenzyme A-Acp Transacylase (EC 2.3.1.85), encoded by OM9_RS15960 or OM9_RS10815.

Phosphonate and phosphinate metabolism
- (2-Aminoethyl)phosphonate + Pyruvate => L-alanine + Phosphonoacetaldehyde in the cytosol. 2 aminoethylphosphonate pyruvate transaminase (EC 2.6.1.37), encoded by OM9_RS06900.

Ascorbate and aldarate metabolism
- L-ascorbate-6-phosphate + Water => 3-keto-L-gulonate-6-phosphate + proton in the cytosol. L-ascorbate 6-phosphate lactonase (EC 3.1.1.-), encoded by OM9_RS03540.

Biotin metabolism
- Holocarboxylase (biotin covalent bound to Lys residue of apoC) + ATP + Bicarbonate => ADP + Carboxybiotin-carboxyl-carrier protein + proton + hydrogenphosphate in the cytosol. biotin-carboxyl-carrier-protein:carbon-dioxide ligase (ADP-forming), encoded by unknown gene and OM9_RS14975 and OM9_RS10840 and OM9_RS10830.

Heme synthesis
- Coproporphyrinogen III + 2 proton + O2 => 2 Carbon dioxide + 2 Water + Protoporphyrinogen IX in the cytosol. Coproporphyrinogen Oxidase (O2 Required) (EC 1.3.3.3), encoded by OM9_RS06745.

Nucleotide sugar metabolism
- dTTP + D-Glucose 1-phosphate + proton => dTDP-glucose(2-) + Diphosphate in the cytosol. Glucose-1-Phosphate Thymidylyltransferase (EC 2.7.7.24), encoded by OM9_RS10490.
- dTDP-glucose(2-) => dTDP-4-dehydro-6-deoxy-alpha-D-glucose(2-) + Water in the cytosol. DTDPglucose 4, 6-Dehydratase (EC 4.2.1.46), encoded by OM9_RS10500 or OM9_RS10560.

Urea cycle
- L-Glutamate 5-semialdehyde => 1-Pyrroline-5-carboxylate + Water + proton in the cytosol. L-Glutamate 5-Semialdehyde Dehydratase (Spontaneous), no gene assigned.
- Carbamoyl phosphate + Ornithine <=> L-citrulline + proton + hydrogenphosphate in the cytosol. ornithine carbamoyltransferase (EC 2.1.3.3), encoded by 1138934.3.729_21.peg.

Heparan sulfate degradation
- Water + Lactulose => D-Fructose + D-Galactose in the cytosol. B-galactosidase (Lactulose), encoded by 1138934.3.634_14.peg or 1138934.3.635_13.peg.

tRNA Charging
- ATP + L-glutamate + tRNA (Glu) => AMP + L-Glutamyl-tRNA(Glu) + Diphosphate in the cytosol. Glutamyl-tRNA synthetase (EC 6.1.1.17), encoded by OM9_RS15425.

Miscellaneous
- Carbon dioxide + Water <=> proton + Bicarbonate in the cytosol. Carboxylic Acid Dissociation (EC 4.2.1.1), no gene assigned.

Histidine metabolism
- Water + L-Histidinol phosphate => L-Histidinol + hydrogenphosphate in the cytosol. histidinol-phosphatase (EC 3.1.3.15), encoded by 1138934.3.2621_11.peg.

Selenoamino acid metabolism
- Water + selenomethionine <=> 2-Oxobutanoate + Methaneselenol + Ammonium in the cytosol. Cystathionine Gamma-Lyase (EC 4.4.1.1), encoded by 1138934.3.821.peg.

Biosynthesis of siderophore group nonribosomal peptides
- Water + Isochorismate => 2,3-Dihydro-2,3-dihydroxybenzoate + Pyruvate in the cytosol. isochorismatase (EC 3.3.2.1), encoded by OM9_RS06120 or OM9_RS08740.

Others
- Malonate + proton => Acetate + Carbon dioxide in the cytosol. Malonate decarboxylase (EC 4.1.1.89), encoded by OM9_RS15975 and OM9_RS15965 and unknown genes and OM9_RS15970 and unknown gene and OM9_RS15980.
- Water + Peptide-L-methionine + Oxidized thioredoxin <=> Peptide-L-methionine (R)-S-oxide + Reduced thioredoxin in the cytosol. Peptide-methionine thioredoxin-disulfide S-oxidoreductase, encoded by OM9_RS11555.

Aminophosphonate metabolism
- Water + Phosphonoacetaldehyde => Acetaldehyde + hydrogenphosphate in the cytosol. phosphonoacetaldehyde hydrolase (EC 3.11.1.1), encoded by OM9_RS06905 or OM9_RS06910.

Oxidative phosphorylation
- Water + Diphosphate => proton + 2 hydrogenphosphate in the cytosol. Inorganic Diphosphatase (EC 3.6.1.1), encoded by OM9_RS04150.

Lipoate metabolism
- ATP + Lipoate <=> lipoyl-AMP(1-) + Diphosphate in the cytosol. RE1944 (EC 2.3.1.65), encoded by OM9_RS09845.

Lipopolysaccharide biosynthesis
- dTDP-4-dehydro-6-deoxy-L-mannose(2-) + proton + Nicotinamide adenine dinucleotide phosphate - reduced <=> dTDP-L-rhamnose + Nicotinamide adenine dinucleotide phosphate in the cytosol. dTDP-4-dehydrorhamnose reductase, reversible (EC 1.1.1.133), encoded by OM9_RS10505.

Sulfur metabolism
- proton + Nicotinamide adenine dinucleotide phosphate - reduced + Oxidized thioredoxin <=> Nicotinamide adenine dinucleotide phosphate + Reduced thioredoxin in the cytosol. Thioredoxin reductase (EC 1.8.1.9), encoded by OM9_RS13895 or OM9_RS13680.

Unassigned
- ATP + D-glycerate => 3-Phospho-D-glycerate + ADP + proton in the cytosol. ATP:(R)-Glycerate 3-Phosphotransferase Ec:2.7.1.31, encoded by OM9_RS15055 or OM9_RS09335 or OM9_RS06385.